KBase model GCF_000010625.1: Vitamin B6 metabolism
Organism: Microcystis aeruginosa NIES-843
7 reactions and 7 genes.
The model file names no subsystems; reactions are grouped by the subsystem or pathway that their identifiers have in BiGG, VMH, KEGG or MetaCyc, so a group may be only a fragment of its pathway.

reaction | equation | compartment | EC | gene rule | PMID
rxn04070_c0: pyridoxine 5'-phosphate synthase | 1-deoxy-D-xylulose5-phosphate + 3-Amino-2-oxopropyl phosphate -> 2 H2O + Phosphate + H+ + Pyridoxine phosphate | cytosol | 2.6.99.2 | MAE_RS10435 | -
rxn00209_c0: Pyridoxine 5-phosphate:oxygen oxidoreductase (deaminating) | O2 + Pyridoxine phosphate -> Pyridoxal phosphate + H2O2 | cytosol | 1.4.3.5 | MAE_RS25205 and MAE_RS19255 | -
rxn01331_c0: D-erythrose 4-phosphate:NAD+ oxidoreductase | H2O + NAD + D-Erythrose4-phosphate -> NADH + 2 H+ + 4-Phosphoerythronate | cytosol | 1.2.1.72 | MAE_RS15090 | -
rxn00208_c0: Pyridoxamine-5'-phosphate:oxygen oxidoreductase (deaminating) | H2O + O2 + Pyridoxamine phosphate -> NH3 + Pyridoxal phosphate + H2O2 | cytosol | 1.4.3.5 | MAE_RS25205 and MAE_RS19255 | -
rxn03951_c0: NAD-dependent threonine 4-phosphate dehydrogenase | NAD + 4-(Phosphonooxy)-threonine <-> NADH + H+ + 2-Amino-3-oxo-4-phosphonooxybutyrate | cytosol | 1.1.1.262 | MAE_RS11065 | -
rxn03446_c0: O-Phospho-4-hydroxy-L-threonine phospho-lyase (adding water) | H2O + 4-(Phosphonooxy)-threonine -> Phosphate + 4-Hydroxy-L-threonine | cytosol | 4.2.3.1 | MAE_RS25910 and MAE_RS07490 | -
rxn05144_c0: Pyridoxal 5-phosphate synthase | L-Glutamine + Glyceraldehyde3-phosphate + D-Ribulose5-phosphate -> 3 H2O + Phosphate + Pyridoxal phosphate + L-Glutamate + H+ | cytosol | - | - | -